gapfilled_cpd00034_c0 (C-CoMP-STC/GEM-mit1002): Exchange and demand reactions
Organism: an organism or community that the file does not name
1299 reactions.

Boundary reactions, extracellular, both ways: H+; Fumarate; Succinate; Pb; PPi; L-Proline; Na+; Cd2+; Cbl; Inosine; L-Glutamate; Cytidine; Ca2+; Cu2+; Thymidine; (R)-3-Hydroxybutanoate; NH3; Ni2+; K+; Glycerol; Phosphate; Deoxyadenosine; Uridine; Palmitate; D-Glucose; Deoxycytidine; Carnitine; Xylose; L-Aspartate; L-Alanine; XAN; Allantoin; Heme; D-Alanine; Galactose; Cytosine; Glycine; Thiamin; Acetoacetate; Butyrate; L-Lactate; Zn2+; Sulfate; BET; Myristic acid; Mn2+; Guanosine; Hg2+; Vitamin B12; Choline; Uracil; ocdca; Adenine; Calomide; H2O; Mg; fe3; O2; Methanol; CO2; Enterobactin; Fe-enterochlin.
Boundary reactions, cytosol, leaves the system: S-Adenosyl-4-methylthio-2-oxobutanoate; Biomass; glycogen(n-1); 5'-Deoxyadenosine; p-Cresol; ABEE; 2-Amino-4-hydroxy-6-hydroxymethyl-7-8-dihydropteridinediphosphate; PPi; H+; Dihydropteroate; ATP; Glycine; gamma-Glutamylcysteine; ADP; Phosphate; GSH; Lipoamide; 2-Methyl-1-hydroxypropyl-TPP; TPP; S-(2-Methylpropionyl)-dihydrolipoamide; IMP; PRPP; HYXN; Acetyl-CoA; L-Serine; CoA; O-Acetyl-L-serine; CMP; CDP; Fumarate; UDP-N-acetylglucosamine; Undecaprenyl-diphospho-N-acetylmuramoyl-L-alanyl-D-glutamyl-meso-2-6-diaminopimeloyl-D-alanyl-D-alanine; UDP; Undecaprenyl-diphospho-N-acetylmuramoyl--N-acetylglucosamine-L-ala-D-glu-meso-2-6-diaminopimeloyl-D-ala-D-ala; H2O; Isochorismate; Pyruvate; 2,3-Dihydroxy-2,3-dihydrobenzoate; fa6; AMP; fa6coa; L-Glutamate; L-Cysteine; dCDP; dCTP; Oxaloacetate; CO2; Phosphoenolpyruvate; 2-Hydroxyethyl-ThPP; S-Acetyldihydrolipoamide; Maltose; D-Glucose; dTDP-4-oxo-6-deoxy-D-glucose; dTDP-4-oxo-L-rhamnose; Myristoyl-ACP; Myristoyl-CoA; ACP; 2'-Deoxy-5-hydroxymethylcytidine-5'-diphosphate; 2'-Deoxy-5-hydroxymethylcytidine-5'-triphosphate; DNA replication; H2; Ubiquinone-8; Ubiquinol-8; 1-deoxy-D-xylulose5-phosphate; 3-Amino-2-oxopropyl phosphate; Pyridoxine phosphate; Oxalosuccinate; 2-Oxoglutarate; (S)-3-Hydroxyisobutyryl-CoA; 3-Hydroxyisobutyrate; CDP-1,2-diisohexadecanoylglycerol; Diisohexadecanoylphosphatidylserine; N2-Succinyl-L-ornithine; N-Succinyl-L-glutamate 5-semialdehyde; NAD; Betaine aldehyde; NADH; BET; Diisohexadecanoylphosphatidylglycerophosphate; Diisohexadecanoylphosphatidylglycerol; gly-asp-L; L-Aspartate; GTP; Sulfate; GDP; APS; dCMP; Adenylosuccinate; Cytidine; CTP; 4-phosphopantothenate; (R)-4'-Phosphopantothenoyl-L-cysteine; UDP-glucose; UDPglucuronate; L-Glutamyl 5-phosphate; O2; Catechol; 2-Hydroxymuconic semialdehyde; 10-Formyltetrahydrofolate; 10-Formyl-THF-L-glutamate; N-Acetyl-L-glutamate; Deoxycytidine; Succinate; D-fructose-6-phosphate; D-fructose-1,6-bisphosphate; 1-Acyl-sn-glycero-3-phosphoethanolamine hexadec-9-enoyl; Glycerophosphoethanolamine; hexadecenoate; 3-Oxopropanoate; Pb; L-histidinol-phosphate; imidazole acetol-phosphate; UroporphyrinogenI; CoproporphyrinogenI; Dihydroneopterin; Glycolaldehyde; 6-hydroxymethyl dihydropterin; NH3; H2O2; 7,8-Dihydroneopterin 3'-triphosphate; Dihydroneopterin phosphate; AICAR; 5-Amino-4-imidazolecarboxyamide; Glycerol-3-phosphate; CDP-1,2-diisopentadecanoylglycerol; Diisopentadecanoylphosphatidylglycerophosphate; FADH2; FAD; fa4coa; 1-anteisopentadecanoyl-sn-glycerol 3-phosphate; 1-tetradecanoyl-sn-glycerol 3-phosphate; 1,2-ditetradecanoyl-sn-glycerol 3-phosphate; 1,2-diisohexadecanoyl-sn-glycerol 3-phosphate; 2,3-Dihydroxy-isovalerate; 3-Methyl-2-oxobutanoate; (R)-3-Hydroxyoctanoyl-[acyl-carrier protein]; (2E)-Octenoyl-[acp]; fa11coa; 1-isoheptadecanoyl-sn-glycerol 3-phosphate; D-Ribulose5-phosphate; Formate; 3-4-dihydroxy-2-butanone4-phosphate; 12-methyl-3-hydroxy-tetra-decanoyl-ACP; 12-methyl-trans-tetra-dec-2-enoyl-ACP; Glycerone-phosphate; 2-Phenylacetamide; PACT; LACT; Galactose; Quinolinate.
Boundary reactions, cytosol, leaves the system: Iminoaspartate; S-(Hydroxymethyl)glutathione; S-Formylglutathione; 5-Methylthioadenosine; Adenine; 5-Methylthio-D-ribose; CDP-1,2-diisotetradecanoylglycerol; Diisotetradecanoylphosphatidylserine; D-Arabinose5-phosphate; Bis(5'-adenosyl) pentaphosphate; 8-methyl-3-hydroxy-decanoyl-ACP; 8-methyl-trans-dec-2-enoyl-ACP; D-Erythrose4-phosphate; 4-Phosphoerythronate; two disacharide linked murein units, tetrapeptide corsslinked tetrapeptide (A2pm->D-ala) (middle of chain); two linked disacharide tetrapeptide murein units (uncrosslinked, middle of chain); 3-Oxo-2-methylpropanoate; Propionyl-CoA; Orotidylic acid; UMP; 4-Methyl-5--2-phosphoethyl-thiazole; 4-Amino-2-methyl-5-diphosphomethylpyrimidine; Thiamine phosphate; 2-dodecanoyl-sn-glycerol 3-phosphate; ddca; NADP; 5-Methyltetrahydrofolate; NADPH; 5-10-Methylenetetrahydrofolate; S-Adenosyl-homocysteine; 5-Methyltetrahydropteroyltri-L-glutamate; S-Adenosyl-L-methionine; Tetrahydropteroyltri-L-glutamate; dATP; Uridine; dADP; 1,2-Diacyl-sn-glycerol ditetradec-7-enoyl; 1,2-ditetradec-7-enoyl-sn-glycerol 3-phosphate; XAN; XTP; XMP; 1,2-Dianteisoheptadecanoyl-sn-glycerol; 1,2-dianteisoheptadecanoyl-sn-glycerol 3-phosphate; Octodecanoyl-ACP; strcoa; Indoleglycerol phosphate; Glyceraldehyde3-phosphate; indol; 1-dodecanoyl-sn-glycerol 3-phosphate; Maltopentaose; Glucose-1-phosphate; Maltotetraose; Lipid A disaccharide; Lipid IV(A); UDP-MurNAc; L-alanine-D-glutamate-meso-2,6-diaminoheptanedioate-D-alanine; UDP-N-acetylmuramoyl-L-alanyl-D-gamma-glutamyl-meso-2,6-diaminopimelate-D-alanine; 3-Deoxy-D-manno-octulosonate8-phosphate; Gly-Phe; L-Phenylalanine; 4-Phospho-L-aspartate; L-Proline; Na+; CDP-1,2-ditetradec-7-enoylglycerol; 3-Hydroxy-L-kynurenine; L-Alanine; 3-Hydroxyanthranilate; Pyridoxamine phosphate; Pyridoxal phosphate; 2-octadec-11-enoyl-sn-glycerol 3-phosphate; octadecenoate; cAMP; Butyryl-ACP; Malonyl-acyl-carrierprotein-; 3-Oxohexanoyl-[acp]; L-Histidine; Urocanate; Hexanoyl-CoA; 3-Oxooctanoyl-CoA; 5-methyl-3-hydroxy-hexanoyl-ACP; 5-methyl-trans-hex-2-enoyl-ACP; Cd2+; H2S2O3; trdrd; Acetate; Sulfite; trdox; L-Glutamine; L-Asparagine; 2-Methylbutyryl-CoA; Tiglyl-CoA; CDP-1,2-ditetradecanoylglycerol; phosphatidylserine ditetradecanoyl; 3-Carboxy-1-hydroxypropyl-ThPP; S-Succinyldihydrolipoamide; Hexadecenoyl-ACP; Cbl; CDP-1,2-dihexadec-9-enoylglycerol; phosphatidylserine dihexadec-9-enoyl; Glycerophosphoglycerol; Glycerol; 2-Isopropylmalate; H2CO3; Holo-[carboxylase]; Carboxybiotin-carboxyl-carrier protein; H2S; Shikimate; 3-phosphoshikimate; Nicotinate ribonucleotide; Nicotinate D-ribonucleoside; Prephenate; p-hydroxyphenylpyruvate; D-Mannose1-phosphate; GDP-mannose; 3-phosphoadenylylsulfate; Octanoyl-CoA; (2E)-Octenoyl-CoA; 3MOP; 2-Methyl-1-hydroxybutyl-TPP; LL-2,6-Diaminopimelate; meso-2,6-Diaminopimelate; Guanosine 3',5'-bis(diphosphate); L-alanylglycine; Nitrite; Menaquinone 8; Menaquinol 8; Inosine; Porphobilinogen; Hydroxymethylbilane; Acetylphosphate; Hexanoyl-ACP; 3-oxooctanoyl-acp; phosphatidylethanolamine ditetradecanoyl; 2-Acyl-sn-glycero-3-phosphoethanolamine dodecanoyl; Dephospho-CoA; 2-Deoxy-D-gluconate; 3-Dehydro-2-deoxy-D-gluconate; ITP; Phosphoribosyl-ATP; 7-methyl-3-hydroxy-octanoyl-ACP; 7-methyl-trans-oct-2-enoyl-ACP; 2-Demethylmenaquinone 8; 2-Demethylmenaquinol 8; 1,3-Bisphospho-D-glycerate; Inositol 1-phosphate; L-Inositol; S-Dihydroorotate; Orotate; 5-Dehydro-4-deoxy-D-glucuronate; 2,5-Diketo-3-deoxy-D-gluconate.
Boundary reactions, cytosol, leaves the system: UroporphyrinogenIII; phosphatidylserine dioctadecanoyl; phosphatidylethanolamine dioctadecanoyl; (S)-3-Hydroxybutyryl-CoA; Acetoacetyl-CoA; Undecaprenylphosphate; UDPMurAc(oyl-L-Ala-D-gamma-Glu-L-Lys-D-Ala-D-Ala); MurAc(oyl-L-Ala-D-gamma-Glu-L-Lys-D-Ala-D-Ala)-diphospho- undecaprenol; Ca2+; DAHP; 5-Dehydroquinate; ADPglucose; Dodecanoyl-ACP; (2E)-Dodecenoyl-[acp]; Cu2+; Cob(I)yrinate diamide; Triphosphate; Adenosyl cobyrinate diamide; Tetrahydrofolate; L-Argininosuccinate; L-Arginine; Lauroyl-CoA; L-Histidinol; 1-octadec-11-enoyl-sn-glycerol 3-phosphate; Homogentisate; 4-Maleylacetoacetate; CDP-1,2-dianteisopentadecanoylglycerol; Dianteisopentadecanoylphosphatidylserine; (2E)-Dodecenoyl-CoA; GMP; Guanosine; dTDPglucose; Riboflavin; Reduced riboflavin; L-2-Lysophosphatidylethanolamine; UTP; Acetaldehyde; 2-C-methyl-D-erythritol4-phosphate; N-Acetyl-L-aspartate; Selenomethionine; Se-Adenosylselenomethionine; (R)-3-Hydroxybutanoyl-[acyl-carrier protein]; But-2-enoyl-[acyl-carrier protein]; 2,5-Diamino-6-(5'-triphosphoryl-3',4'-trihydroxy-2'-oxopentyl)- amino-4-oxopyrimidine; 4-(Phosphonooxy)-threonine; 2-Amino-3-oxo-4-phosphonooxybutyrate; Thymidine; TTP; dTDP; 2-methyl-3-hydroxy-butyryl-CoA; 2-Methylacetoacetyl-CoA; Chorismate; Anthranilate; Palmitoyllipoteichoic acid (n=24), linked, unsubstituted; Palmitoyllipoteichoic acid (n=24), linked, N-acetyl-D-glucosamine; gly-pro-L; dGTP; dGDP; Phosphatidylglycerophosphate dihexadec-9-enoyl; Phosphatidylglycerol dihexadec-9-enoyl; dGMP; Deoxyguanosine; fa4; Acetoacetyl-ACP; 2-Acyl-sn-glycero-3-phosphoethanolamine (n-C16:0); Palmitate; 3-Oxooctodecanoyl-ACP; 3-Hydroxyoctodecanoyl-ACP; (R)-3-Hydroxybutanoate; L-Histidinal; D-Ribulose 1,5-bisphosphate; 1,2-diisotetradecanoyl-sn-glycerol 3-phosphate; Dianteisopentadecanoylphosphatidylglycerophosphate; L-3-Cyanoalanine; gamma-Glutamyl-beta-cyanoalanine; 1-Acyl-sn-glycero-3-phosphoglycerol hexadec-9-enoyl; N-Acetyl-D-glucosamine(anhydrous)N-Acetylmuramyl-tetrapeptide; N-Acetyl-D-glucosamine; 1,6-anhydrous-N-Acetylmuramyl-tetrapeptide; 2-Acyl-sn-glycero-3-phosphoglycerol dodecanoyl; (R)-3-Hydroxyacyl-[acyl-carrier protein]; 2,5-Diamino-6-(5'-phosphoribosylamino)-4-pyrimidineone; Dihydrolipoamide; Isobutyryl-CoA; beta-D-Glucose 6-phosphate; L-Lactate; Phenylpyruvate; 2-Hydroxyphenylacetate; Ni2+; 1-hexadecanoyl-sn-glycerol 3-phosphate; O-Succinyl-L-homoserine; Homocysteine; HMA; (2E)-Tetradecenoyl-[acp]; Formamidopyrimidine nucleoside triphosphate; 2,5-Diaminopyrimidine nucleoside triphosphate; Octadecanoyl-ACP; 1-octadecanoyl-sn-glycerol 3-phosphate; 1,2-Diisopentadecanoyl-sn-glycerol; 1,2-diisopentadecanoyl-sn-glycerol 3-phosphate; 2-Methylcitrate; Glycerophosphocholine; Choline; Glyoxalate; Anteisopentadecanoyllipoteichoic acid (n=24), linked, unsubstituted; Anteisopentadecanoyllipoteichoic acid (n=24), linked, N-acetyl-D-glucosamine; CDP-1,2-dihexadecanoylglycerol; Phosphatidylglycerophosphate dihexadecanoyl; O-Acetyl-L-homoserine; K+; Decanoyl-ACP; 3-oxododecanoyl-acp; (S)-Hydroxydecanoyl-CoA; (2E)-Decenoyl-CoA; 2-Octaprenyl-3-methyl-5-hydroxy-6-methoxy-1,4-benzoquinone; HMG-CoA; 3-Methylglutaconyl-CoA; 5-10-Methenyltetrahydrofolate; hexadecanoyl-acp; Palmitoyl-CoA; 1,2-Diacyl-sn-glycerol dioctadec-11-enoyl; 1,2-dioctadec-11-enoyl-sn-glycerol 3-phosphate; KDO; L-Aspartate4-semialdehyde; Dihydrodipicolinate; 1,2-Diacyl-sn-glycerol dihexadecanoyl; 1,2-dihexadecanoyl-sn-glycerol 3-phosphate; (S)-3-Hydroxydodecanoyl-CoA; Glycerate; Tartronate semialdehyde; Gly-Tyr; L-Tyrosine; CDP-1,2-dioctadec-11-enoylglycerol; Phosphatidylglycerophosphate dioctadec-11-enoyl; 1-Pyrroline-5-carboxylate; 2-octadecanoyl-sn-glycerol 3-phosphate; ocdca; fa3coa; 1-isopentadecanoyl-sn-glycerol 3-phosphate; 3-oxotetradecanoyl-acp; Urate; Isocitrate; Isopentenyldiphosphate; all-trans-Hexaprenyl diphosphate; all-trans-Heptaprenyl diphosphate; N-Carbamoyl-L-aspartate; L-Methionine; Aminoacetone; 2-Oxopropanal; Succinyl-CoA.
Boundary reactions, cytosol, leaves the system: L-Homoserine; Guanosine 5'-triphosphate,3'-diphosphate; L-Malate; 2-Acyl-sn-glycero-3-phosphoethanolamine octadec-11-enoyl; IDP; tRNA-Glu; L-Glutamyl-tRNA-Glu; Heme; Farnesyldiphosphate; hemeO; Methylisocitrate; 3-Methyl-1-hydroxybutyl-TPP; S-(3-Methylbutanoyl)-dihydrolipoamide-E; FMN; Sedoheptulose 1,7-bisphosphate; Undecaprenyl-diphospho-N-acetylmuramoyl-(N-acetylglucosamine)-L-alanyl-D-glutamyl-L-lysyl-D-alanyl-D-alanine; Undecaprenyl-diphospho-N-acetylmuramoyl-(N-acetylglucosamine)-L-alanyl-D-glutaminyl-L-lysyl-D-alanyl-D-alanine; 5-Aminolevulinate; Malonyl-CoA; 1,2-dioctadecanoyl-sn-glycerol 3-phosphate; Gly-Gln; Benzamide; Benzoate; Phosphopantetheine; Deoxyadenosine; 1,6-anhydrous-N-Acetylmuramate; MurNAc 6-phosphate; Phosphoribosyl-AMP; phosphoribosylformiminoaicar-phosphate; 2-Keto-3-deoxy-6-phosphogluconate; Precorrin 2; Sirohydrochlorin; 2-Acyl-sn-glycero-3-phosphoethanolamine tetradecanoyl; Myristic acid; L-Isoleucine; 11-methyl-3-hydroxy-dodecanoyl-ACP; 11-methyl-trans-dodec-2-enoyl-ACP; Tetrahydrobiopterin; Dihydrobiopterin; (S)-3-Hydroxyhexadecanoyl-CoA; (2E)-Hexadecenoyl-CoA; Mevalonic acid; D-Glucosamine phosphate; 2,3-Dihydroxy-3-methylvalerate; (R)-3-Hydroxy-3-methyl-2-oxopentanoate; 4--1-D-Ribitylamino-5-aminouracil; 6-7-Dimethyl-8--1-D-ribityllumazine; Diisohexadecanoylphosphatidylethanolamine; S-Ribosylhomocysteine; ala-L-Thr-L; L-Threonine; 6-methyl-3-hydroxy-octanoyl-ACP; 6-methyl-trans-oct-2-enoyl-ACP; D-Alanine; D-Glutamate; 2-Oxobutyrate; 2-Acyl-sn-glycero-3-phosphoethanolamine (n-C18:0); L-Glutamate1-semialdehyde; ribose-5-phosphate; RNA transcription; 3-Dehydroshikimate; (2E)-Decenoyl-[acp]; Acrylyl-CoA; 2-Octaprenyl-3-methyl-5-hydroxy-6-methoxy-1,4-benzoquinol; D-Tagatose 6-phosphate; D-Tagatose 1,6-biphosphate; 4-Guanidinobutanamide; 4-Guanidinobutanoate; Xanthosine; D-Ribose; 5-Phosphoribosylamine; 2-phospho-4--cytidine5-diphospho-2-C-methyl-D-erythritol; 2-C-methyl-D-erythritol2-4-cyclodiphosphate; (R)-3-hydroxy-cis-dodec-5-enoyl-[acyl-carrier protein]; trans-3-cis-5-dodecenoyl-[acyl-carrier protein]; Hydroxypyruvate; CDP-1,2-dioctadecanoylglycerol; phosphoribulosylformimino-AICAR-phosphate; CDP-1,2-dianteisoheptadecanoylglycerol; Dianteisoheptadecanoylphosphatidylserine; R-3-hydroxypalmitoyl-acyl-carrierprotein-; 3-oxohexadecanoyl-acp; N-Acetyl-D-glucosamine 6-phosphate; apo-ACP; 2-keto-3-deoxygluconate; HCN; Thiocyanate; 4-Imidazolone-5-propanoate; N-Formimino-L-glutamate; Adenosine; L-Valine; D-Lactate; two linked disacharide pentapeptide and tetrapeptide murein units (uncrosslinked, middle of chain); Biotinyl-5-AMP; Apo-[carboxylase]; Glycogen; 1-Acyl-sn-glycero-3-phosphoglycerol octadecanoyl; Deoxyuridine; dUMP; (R)-3-hydroxy-cis-vacc-11-enoyl-[acyl-carrier protein]; trans-3-cis-11-vacceoyl-[acyl-carrier protein]; Gly-Cys; 1-tetradec-7-enoyl-sn-glycerol 3-phosphate; tetradecenoate; Cytochrome c2+; Cytochrome c3+; 4-Hydroxybenzoate; Solanesyl diphosphate; Nonaprenyl-4-hydroxybenzoate; applipoprotein; phosphatidylethanolamine dihexadecanoyl; Lipoprotein; 1,2-didodecanoyl-sn-glycerol 3-phosphate; CDP-1,2-didodecanoylglycerol; 2-hexadec-9-enoyl-sn-glycerol 3-phosphate; O2-; 14-methyl-3-hydroxy-hexa-decanoyl-ACP; 14-methyl-trans-hexa-dec-2-enoyl-ACP; D-3-Hydroxydodecanoyl-[acp]; 3-Oxoadipate; 3-Oxoadipyl-CoA; Agmatine; CoproporphyrinogenIII; ProtoporphyrinogenIX; beta-D-Glucose 1-phosphate; Aminoacetaldehyde; Carnitine; Toxopyrimidine; 4-Amino-5-phosphomethyl-2-methylpyrimidine; Xylose; Acetyl-maltose; Ala-Gln; UDP-2,3-bis(3-hydroxytetradecanoyl)glucosamine; Lipid X; Mercaptopyruvate; Phosphatidylglycerol dihexadecanoyl; 2-Acyl-sn-glycero-3-phosphoglycerol hexadecanoyl; Maltohexaose; Nicotinamide ribonucleotide; N-Ribosylnicotinamide; Ala-Leu; L-Leucine; dUTP; dUDP; O-Phospho-L-homoserine; N2-Succinyl-L-arginine; L-Lysine; L-beta-Lysine; 4--cytidine5-diphospho-2-C-methyl-D-erythritol; phosphatidylserine didodecanoyl.
Boundary reactions, cytosol, leaves the system: phosphatidylethanolamine didodecanoyl; 3-Phosphoglycerate; gly-glu-L; Inositol 3-phosphate; D-Galacturonate; D-Tagaturonate; 5-O--1-Carboxyvinyl-3-phosphoshikimate; 15-methyl-3-hydroxy-hexa-decanoyl-ACP; 15-methyl-trans-hexa-dec-2-enoyl-ACP; Geranoyl-CoA; Isohexenyl-glutaconyl-CoA; fa12; fa12coa; UDP-galactose; AppppA; BIOT; tRNA(Pro); L-Prolyl-tRNA(Pro); 1-Acyl-sn-glycero-3-phosphoethanolamine tetradecanoyl; Neu5Ac; N-Acetyl-D-mannosamine; Protein biosynthesis; Tetradecenoyl-CoA; n-acetylglutamyl-phosphate; Dianteisopentadecanoylphosphatidylethanolamine; Decanoyl-CoA; UDP-N-acetylmuramoyl-L-alanyl-D-glutamate; UDP-N-acetylmuramoyl-L-alanyl-D-gamma-glutamyl-meso-2-6-diaminopimelate; dTMP; (R)-3-hydroxy-cis-palm-9-eoyl-[acyl-carrier protein]; trans-3-cis-9-palmitoleoyl-[acyl-carrier protein]; GDP-L-rhamnose; GDP-4-oxo-L-rhamnose; phosphatidylethanolamine dihexadec-9enoyl; 4-Oxobutanoate; Oxopent-4-enoate; 1-Hydroxy-2-methyl-2-butenyl 4-diphosphate; DMAPP; Phosphatidylglycerophosphate dioctadecanoyl; Phosphatidylglycerol dioctadecanoyl; L-Kynurenine; 2-Acyl-sn-glycero-3-phosphoglycerol octadecanoyl; Oxalate; Phosphatidylglycerophosphate ditetradec-7-enoyl; Phosphatidylglycerol ditetradec-7-enoyl; 1-Acyl-sn-glycero-3-phosphoglycerol tetradec-7-enoyl; Allantoin; (R)-3-Hydroxydecanoyl-[acyl-carrier protein]; 3-oxodecanoyl-acp; D-erythro-imidazol-glycerol-phosphate; Diisoheptadecanoylphosphatidylglycerophosphate; Diisoheptadecanoylphosphatidylglycerol; 1,2-dihexadec-9-enoyl-sn-glycerol 3-phosphate; Guanine; Imidazole acetaldehyde; 4-Imidazoleacetate; 1,2-dianteisopentadecanoyl-sn-glycerol 3-phosphate; D-3-Hydroxyhexanoyl-[acp]; 6-Phospho-D-gluconate; 5-Formyltetrahydrofolate; L-Tryptophan; 5'-Phosphoribosyl-4-carboxy-5-aminoimidazole; SAICAR; N-Acetyl-D-glucosamine(anhydrous)N-Acetylmuramyl-tripeptide; L-alanine-D-glutamate-meso-2,6-diaminoheptanedioate; N-Acetyl-D-glucosamine(anhydrous)N-Acetylmuramic acid; trans,trans,cis-Geranylgeranyl diphosphate; Glutaryl-CoA; Crotonyl-CoA; D-Xylulose5-phosphate; 3-Isopropylmalate; 2-Isopropylmaleate; 2-isopropyl-3-oxosuccinate; 1,2-Diisohexadecanoyl-sn-glycerol; 2-Acyl-sn-glycero-3-phosphoglycerol tetradec-7-enoyl; Butyryl-CoA; Propionyl phosphate; Uracil; 1,2-Diacyl-sn-glycerol dioctadecanoyl; Gly-Leu; 2-hexadecanoyl-sn-glycerol 3-phosphate; Acetyl-ACP; L-Methionine S-oxide; Amylotriose; Undecaprenyl-diphospho-N-acetylmuramoyl-(N-acetylglucosamine)-L-alanyl-gamma-D-glutamyl-L-lysyl-D-alanyl-D-alanine; Undecaprenyl-diphospho-N-acetylmuramoyl-(N-acetylglucosamine)-L-alanyl-D-isoglutaminyl-L-lysyl-D-alanyl-D-alanine; Carbamoylphosphate; Adenosine 3-5-bisphosphate; Glycerone; S-(2-Methylbutanoyl)-dihydrolipoamide-E; UDP-N-acetylmuramoyl-L-alanine; FAICAR; 2-Phospho-D-glycerate; ala-L-glu-L; Protocatechuate; Hexadecenoyl-CoA; Cytosine; 5-phosphoribosyl-5-carboxyaminoimidazole; Cys-Gly; 2-Acyl-sn-glycero-3-phosphoglycerol tetradecanoyl; N-Formyl-GAR; GAR; Diisopentadecanoylphosphatidylserine; Diisopentadecanoylphosphatidylethanolamine; ala-L-asp-L; Inositol 4-phosphate; 2-Octaprenyl-3-methyl-6-methoxy-1,4-benzoquinone; Formamide; UDP-3-O-(beta-hydroxymyristoyl)-D-glucosamine; Methacrylyl-CoA; D-erythro-3-Methylmalate; ADPribose; 3-Oxodecanoyl-CoA; 4MOP; D-Fructose; (3S)-3-Hydroxyadipyl-CoA; Octanoyl-ACP; 1-Acyl-sn-glycero-3-phosphoethanolamine dodecanoyl; L-Lactaldehyde; 3-Hydroxy-3-(4-methylpent-3-en-1-yl)glutaryl-CoA; 7-Methyl-3-oxo-6-octenoyl-CoA; 8-Amino-7-oxononanoate; 7-8-Diaminononanoate; N-Succinyl-L-glutamate; Octadecenoyl-ACP; Dianteisopentadecanoylphosphatidylglycerol; N-5-phosphoribosyl-anthranilate; 1-(2-carboxyphenylamino)-1-deoxyribulose 5-phosphate; Ethanol; 13-methyl-3-hydroxy-tetra-decanoyl-ACP; 13-methyl-trans-tetra-dec-2-enoyl-ACP; phosphoserine; Thiamin; 1,2-Diisoheptadecanoyl-sn-glycerol; 1,2-diisoheptadecanoyl-sn-glycerol 3-phosphate; fa1coa; 1-isotetradecanoyl-sn-glycerol 3-phosphate; gamma-Glutamyl-3-aminopropiononitrile; R-3-Hydroxyoctadecanoyl-acyl-carrierprotein-; trans-octadec-2-enoyl-[acyl-carrier protein]; Acetoacetate; Fumarylacetoacetate; Dianteisoheptadecanoylphosphatidylglycerophosphate; Dianteisoheptadecanoylphosphatidylglycerol; 3-Oxopalmitoyl-CoA; Precorrin 1; 2-Oxo-3-hydroxy-4-phosphobutanoate; N-Carbamoylputrescine; Putrescine; phosphatidylserine dihexadecanoyl.
Boundary reactions, cytosol, leaves the system: 10-methyl-3-hydroxy-dodecanoyl-ACP; 10-methyl-trans-dodec-2-enoyl-ACP; 2-Acyl-sn-glycero-3-phosphoglycerol octadec-11-enoyl; (2E)-Hexenoyl-[acp]; Deamido-NAD; Isovaleryl-CoA; Dimethylacryloyl-CoA; Phosphatidylglycerophosphate ditetradecanoyl; Phosphatidylglycerol ditetradecanoyl; 5-Amino-6--5-phosphoribosylaminouracil; 2-Octaprenyl-6-methoxy-1,4-benzoquinol; 2-Octaprenyl3-methyl-6-methoxy- 1,4-benzoquinol; Isopentadecanoyllipoteichoic acid (n=24), linked, unsubstituted; Isopentadecanoyllipoteichoic acid (n=24), linked, N-acetyl-D-glucosamine; Propionyladenylate; UppppU; 1-Acyl-sn-glycero-3-phosphoglycerol hexadecanoyl; Butyrate; NO; Nitrate; (S)-Hydroxyoctanoyl-CoA; 1-isohexadecanoyl-sn-glycerol 3-phosphate; 6-phospho-D-glucono-1-5-lactone; Oxidized glutathione; UDP-3-O-(beta-hydroxymyristoyl)-N-acetylglucosamine; Farnesylfarnesylgeraniol; 3-Octaprenyl-4-hydroxybenzoate; Sedoheptulose7-phosphate; 1,2-Dianteisopentadecanoyl-sn-glycerol; PAN; 1,6-anhydrous-N-Acetylmuramyl-tripeptide; L-Methionine (R)-S-oxide; Aminoethanol; CMP-KDO; 3-Oxododecanoyl-CoA; 4-Hydroxy-L-threonine; D-Altronate; Cobinamide; Adenosyl cobinamide; 4-Hydroxy-2-oxoglutarate; UDP-N-acetylglucosamine enolpyruvate; Zn2+; 9-methyl-3-hydroxy-decanoyl-ACP; 9-methyl-trans-dec-2-enoyl-ACP; N-Pantothenoylcysteine; D-mannose-6-phosphate; 2-Acyl-sn-glycero-3-phosphoethanolamine tetradec-7-enoyl; deoxyribose-5-phosphate; Thyminose; 1-Acyl-sn-glycero-3-phosphoethanolamine hexadecanoyl; Lipoylprotein; S-Aminomethyldihydrolipoylprotein; Oxidizedferredoxin; Reducedferredoxin; Diisotetradecanoylphosphatidylethanolamine; Mn2+; (2E)-Tetradecenoyl-CoA; Melibiose; Propionate; fa1; Geranylgeranyl diphosphate; pendp; Melitose; Sucrose; Phosphatidylglycerophosphate didodecanoyl; Phosphatidylglycerol didodecanoyl; 5'-Phosphoribosylformylglycinamidine; AIR; 4-Hydroxy-2-oxovalerate; 1-Acyl-sn-glycero-3-phosphoglycerol dodecanoyl; Hg2+; trans-Octodec-2-enoyl-ACP; 2-tetradecanoyl-sn-glycerol 3-phosphate; Diisotetradecanoylphosphatidylglycerophosphate; Diisotetradecanoylphosphatidylglycerol; CDP-1,2-diisoheptadecanoylglycerol; Diisoheptadecanoylphosphatidylserine; Undecaprenyl diphospho N-acetyl-glucosamine; Hg; phosphatidylserine dioctadec-11-enoyl; Ala-Ala; UDP-N-acetylmuramoyl-L-alanyl-gamma-D-glutamyl-L-lysine; glutaredoxin (reduced); glutaredoxin (oxidized); ADC; Lauroyl-KDO2-lipid IV(A); kdo2-lipid iva; Calomide; (S)-Hydroxyhexanoyl-CoA; 3-Oxohexanoyl-CoA; 2-Phosphoglycolate; Glycolate; Fe2+; fe3; Chitobiose; 4a-Hydroxytetrahydrobiopterin; Glycerophosphoserine; dAMP; D-glucose-6-phosphate; Tetradecenoyl-ACP; 2-Octaprenylphenol; 1-anteisoheptadecanoyl-sn-glycerol 3-phosphate; Peptide-L-methionine; Peptide-L-methionine (R)-S-oxide; D-Mannonate; D-Fructuronate; 4-Aminobutanal; GABA; fa11; Ala-His; 3-Phosphonooxypyruvate; D-Galactose 1-phosphate; Dianteisoheptadecanoylphosphatidylethanolamine; Dihydrolipolprotein; KDO-lipid IV(A); Gly-Met; (2E)-Hexadecenoyl-[acp]; 4-methyl-3-hydroxy-hexanoyl-ACP; 4-methyl-trans-hex-2-enoyl-ACP; 1-Acyl-sn-glycero-3-phosphoethanolamine tetradec-7-enoyl; Pantoate; 2-Dehydropantoate; cis-Aconitate; D-Glucosamine1-phosphate; N-Acetyl-D-glucosamine1-phosphate; Stearoyllipoteichoic acid (n=24), linked, unsubstituted; Stearoyllipoteichoic acid (n=24), linked, N-acetyl-D-glucosamine; fa3; Siroheme; L-2-Amino-acetoacetate; Dethiobiotin; N-Acetyl-D-galactosamine 6-phosphate; D-Galactosamine 6-phosphate; Stachyose; phosphatidylserine ditetradec-7-enoyl; phosphatidylethanolamine ditetradec-7-enoyl; dTDP-rhamnose; D-Glyceraldehyde; 1-hexadec-9-enoyl-sn-glycerol 3-phosphate; TRHL; 1-Acyl-sn-glycero-3-phosphoglycerol tetradecanoyl; Isohexadecanoyllipoteichoic acid (n=24), linked, unsubstituted; Isohexadecanoyllipoteichoic acid (n=24), linked, N-acetyl-D-glucosamine; Citrulline; 2-tetradec-7-enoyl-sn-glycerol 3-phosphate; (R)-3-Hydroxybutanoyl-CoA; three disacharide linked murein units (tetrapeptide crosslinked tetrapeptide (A2pm->D-ala) & tetrapeptide corsslinked tetrapeptide (A2pm->D-ala)) (middle of chain); three disacharide linked murein units (tetrapeptide crosslinked tetrapeptide (A2pm->D-ala), one uncrosslinked tetrapaptide) (middle of chain); two disacharide linked murein units, pentapeptide crosslinked tetrapeptide (A2pm->D-ala) (middle of chain); 1,2-Diacyl-sn-glycerol didodecanoyl.
Boundary reactions, cytosol, leaves the system: Dihydrofolate; Folate; 2-Oxo-3-hydroxyisovalerate; L-Rhamnose; L-Rhamnulose; cis-2-Methylaconitate; (S)-3-Hydroxytetradecanoyl-CoA; met-L-ala-L; 2-Octaprenyl-6-hydroxyphenol; Acetol; XDP; L-Glutamate5-semialdehyde; Acrylate; Acrylamide; Cyanate; Carbamate; GppppG; 5-Hydroxyisourate; 5-Hydroxy-2-oxo-4-ureido-2,5-dihydro-1H-imidazole-5-carboxylate; Tartrate; Palmitoyl-ACP; Geranyldiphosphate; Vitamin B12; Undecaprenyl-diphospho-N-acetylmuramoyl-(N-acetylglucosamine)-L-alanyl-D-glutaminyl-meso-2,6-diaminopimeloyl-D-alanyl-D-alanine; Citrate; phosphatidylethanolamine dioctadec-11-enoyl; UDP-N-acetylmuramoyl-L-alanyl-D-glutamyl-6-carboxy-L-lysyl-D-alanyl- D-alanine; beta-D-Glucose; Peptidoglycan polymer (n-1 subunits); Bactoprenyl diphosphate; Peptidoglycan polymer (n subunits); 2-Acyl-sn-glycero-3-phosphoethanolamine hexadec-9-enoyl; Pantetheine; dITP; dIMP; dIDP; beta-Alanine; 3-Aminopropanal; (2E)-Hexenoyl-CoA; 4-Nitrophenyl phosphate; PNP; Diisoheptadecanoylphosphatidylethanolamine; (R)-3-hydroxy-cis-myristol-7-eoyl-[acyl-carrier protein]; trans-3-cis-7-myristoleoyl-[acyl-carrier protein]; Deoxyinosine; L-Rhamnulose 1-phosphate; Acetamide; Pimeloyl-CoA; Decanoate; tetrahydrodipicolinate; N-Succinyl-L-2-amino-6-oxopimelate; 2-Acetamido-5-oxopentanoate; Indole-3-acetamide; Indoleacetate; Propanal; Optal; Phosphatidylglycerol dioctadec-11-enoyl; Myristoyllipoteichoic acid (n=24), linked, unsubstituted; Myristoyllipoteichoic acid (n=24), linked, N-acetyl-D-glucosamine; Protein dithiol; Protein disulfide; Cystathionine; Allophanate; Diisopentadecanoylphosphatidylglycerol; 2-Aceto-2-hydroxybutanoate; 1-Acyl-sn-glycero-3-phosphoglycerol octadec-11-enoyl; L-Lyxulose; L-Lyxose; Glucuronate; 1,2-Diisotetradecanoyl-sn-glycerol; N-Formylkynurenine; Protoporphyrin; 3-Oxotetradecanoyl-CoA; ALCTT; (R)-S-Lactoylglutathione; 5-Amino-6--5-phosphoribitylaminouracil; 3-oxoadipate-enol-lactone; gly-asn-L; Isotetradecanoyllipoteichoic acid (n=24), linked, unsubstituted; Isotetradecanoyllipoteichoic acid (n=24), linked, N-acetyl-D-glucosamine; Ornithine; 2-Acyl-sn-glycero-3-phosphoglycerol hexadec-9-enoyl; Octadecenoyl-CoA; Pretyrosine; 1,2-Diacyl-sn-glycerol ditetradecanoyl; THF-L-glutamate; Maltoheptaose; N-Succinyl-L-2,6-diaminopimelate; 2-Octaprenyl-6-methoxyphenol; 1,2-Diacyl-sn-glycerol dihexadec-9-enoyl; Manninotriose; 3-Ketoglutaryl-ACP-methyl-ester; 3-Hydroxyglutaryl-ACP-methyl-ester; alpha-L-Rhamnose; beta-L-Rhamnose; (2R,5Z)-4-methyl-5-[2-(phosphonatooxy)ethylidene]-2,5-dihydro-1,3-thiazole-2-carboxylate; O-[S-(6-methoxycarbonylhexanoyl)pantetheine-4'-phosphoryl]-L-serine(1-) residue; Methanol; 7-Hydroxy-7-oxoheptanoyl-[acyl-carrier protein]; 8-amino-2,12,12-trihydroxy-4,4a,5a,6,9,10,11,11a,12,12a-decahydro-[1,3,2]dioxaphosphinino[4',5':5,6]pyrano[3,2-g]pteridine 2-oxide; Thiocarboxylated-MPT-synthases; Molybdopterin; C-terminal Gly-Gly residue; MPT-Synthases [c0]; Carboxyadenylated-MPT-synthases; A(H2); an oxidized electron carrier; (8S)-3',8-cyclo-7,8-dihydroguanosine 5'-triphosphate; Enoylpimeloyl-ACP-methyl-esters; (2S,4S)-4-Hydroxy-2,3,4,5-tetrahydrodipicolinate; 3-hydroxypimeloyl-ACP-methyl-esters; Molybdate; 5'-O-{[({[(5aR,8R,9aR)-2-amino-4-oxo-6-sulfanyl-7-sulfido-3,5,5a,8,9a,10-hexahydro-4H-pyrano[3,2-g]pteridin-8-yl]methoxy}phosphinato)oxy]phosphinato}adenosine; Mo-molybdopterin; Iminoglycine; C-terminal Gly-NH-CH(2)-C(O)SH residue; Enoylglutaryl-ACP-methyl-esters; Glutaryl-ACP-methyl-esters; Reduced-Flavoproteins; Cbi(II); Oxidized-Flavoproteins; bis(molybdenum cofactor); bis(guanylyl molybdopterin) cofactor; 4-O-Phospho-alpha-Kdo-(2->6)-lipid IVA; (2S)-2-amino-5-[(3-aminopropyl)amino]pentanoate; Spermidine; cis-3-Decenoyl-[acyl-carrier protein]; MCD; Malonyl-acp-methyl-ester; 2,5-diamino-6-ribitylamino-4(3H)-pyrimidinone 5'-phosphate; CO; FMNH2; DMAP; 3,3,4,5-tetramethyl-7-[(2S,3S,4R)-2,3,4-trihydroxy-5-(phosphonatooxy)pentyl]-2,3-dihydro-1H,7H-naphtho[1,8-fg]pteridine-9,11(8H,10H)-dione; 3-Ketopimeloyl-ACP-methyl-esters; Allysine; Adenylated-ThiS-Proteins; (S)-(+)-allantoin; MGD; 2-(2-Carboxy-4-methylthiazol-5-yl)ethyl phosphate; Cytochrome-C-red; Cytochrome-C-ox; Hydracrylic acid; Base Q; 7-Cyano-7-deazaguanine; (2Z)-3-(carbamoylamino)prop-2-enoate; (2Z)-3-aminoprop-2-enoate; (2Z)-3-(carbamoylamino)prop-2-eneperoxoic acid; (2Z)-3-aminoprop-2-eneperoxoic acid; (2R)-2-azaniumyl-4-{[(2R)-2-azaniumyl-2-carboxylatoethyl]sulfanyl}butanoate.
Boundary reactions, cytosol, leaves the system: 2-Octaprenyl-6-methoxy-1,4-benzoquinone; 2-Dehydro-3-deoxy-D-galactonate 6-phosphate; galacturonate; Oxidized-flavodoxins; Reduced-flavodoxins; Gcv-H; N(6)-octanoyl-L-lysine residue; (R)-Allantoin; 2-Oxo-6-aminocaproate; delta1-Piperideine-2-carboxylate; L-2-Amino-6-oxopimelate; Mg; 2-Amino-3-carboxymuconate semialdehyde; Formaldehyde; 5-Aminopentanoate; DNA; Protein; mRNA; Cl-; Co2+; Stearoylcardiolipin (B. subtilis); core oligosaccharide lipid A; Dimethylbenzimidazole; H+; ATP; ADP; H2O; Phosphate; 1,3-Propanediol; 3-Hydroxypropanal; Gulonate; 3-Dehydro-L-gulonate; D-arabino-6-Phospho-hex-3-ulose; 5-Aminopentanamide; 3-Sulfinoalanine; 3-Sulfinopyruvate; D-Aspartate; (E)-Cinnamate; D-methylmalonyl-CoA; Allantoate; Ureidoglycine; L-Fuculose; L-Fuculose1-phosphate; Salicylaldehyde; SALC; 6-O-phosphonato-beta-D-fructofuranose; 1,2-Dihydroxycyclohexa-3,5-diene-1-carboxylate; GLCN; D-Xylonolactone; Ribose 1-phosphate; cis-1,2-dihydroxybenzoate; alpha-D-Ribose 5-phosphate; L-Pipecolate; delta1-Piperideine-6-L-carboxylate; Glutaconyl-1-CoA; Thymine; deoxyribose-1-phosphate; L-Iditol; L-Sorbose; Dulcose; Ureidoglycolate; 4-Hydroxybutanoate; 4-Hydroxybutyryl-CoA; N-formyl-L-glutamate; Butanoylphosphate; N-Formyl-L-glutamate; GLUM; 4-Hydroxyphenylacetaldehyde; Benzaldehyde; PLCT; 2-Hydroxyglutarate; 2-Hydroxyglutaryl-CoA; deoxyribose 1-phosphate; (2S)-2-hydroxy-2-methyl-3-oxobutanoate; (1S,2S)-2-hydroxy-1-methylpropane-1,2,3-tricarboxylate; D-Citramalate; Citraconate; 2-Amino-acetoacetate; [Pyruvate kinase] phosphate; [Pyruvate kinase]; (1E)-1-methylprop-1-ene-1,2,3-tricarboxylate; alpha-D-Galactose; 5-Oxopentanoate; Glutarate; L-2-Aminoadipate; 2-Oxoadipate; Muconolactone; 1-O-phosphonato-D-mannitol; D-Mannitol; cis,cis-Muconate; gamma-glutamyl-putrescine; gamma-glutamyl-gamma-butyraldehyde; Dimethylglycine; Sarcosine; alpha,omega-Diamine; omega-Aminoaldehyde; 5-Formiminotetrahydrofolate; (4S,5S)-4,5-Dihydroxy-2,6-dioxohexanoate; Butanal; DKDI; 5-Deoxy glucuronic acid; D-Lysine; gamma-L-Glutamylputrescine; L-Rhamnonate; 2-Dehydro-3-deoxy-L-rhamnonate; 3'-AMP; (+/-)-trans-Acenaphthene-1,2-diol; Acenaphthoquinone; Cadaverine; Hydrouracil; D-Xylono-1,4-lactone; (2R,3S,4R)-2,3,4,5-tetrahydroxypentanoate; L-Rhamnofuranose; L-Rhamno-1,4-lactone; D-Galactono-1,4-lactone; Lactose-6-phosphate; 6-Phospho-D-galactose; 2,5-Dioxopentanoate; cis-1,2-Dihydronaphthalene-1,2-diol; 1,2-Naphthalenediol; 2-Dehydro-3-deoxy-D-galactonate; 3-Ureidopropanoate; Naphthalene; [Isocitrate dehydrogenase (NADP+)]; [Isocitrate dehydrogenase (NADP+)] phosphate.
Boundary reactions, extracellular, leaves the system: H+; Fumarate; Succinate; Pb; PPi; L-Proline; Na+; Cd2+; Cbl; Inosine; L-Glutamate; Cytidine; Ca2+; Cu2+; Thymidine; (R)-3-Hydroxybutanoate; NH3; Ni2+; K+; Glycerol; Phosphate; Deoxyadenosine; Uridine; Palmitate; D-Glucose; Deoxycytidine; Carnitine; Xylose; L-Aspartate; L-Alanine; XAN; Allantoin; Heme; D-Alanine; Galactose; Cytosine; Glycine; Thiamin; Acetoacetate; Butyrate; L-Lactate; Zn2+; Sulfate; BET; Myristic acid; Mn2+; Guanosine; Hg2+; Vitamin B12; Choline; Uracil; ocdca; Adenine; Calomide; H2O; Mg; fe3; O2; Methanol; CO2; Enterobactin; Fe-enterochlin.